Path2Models BMID000000141275: Taurine and hypotaurine metabolism
Organism: Mycoplasma penetrans (strain HF-2)
2 reactions and 4 genes.
The model assigns no subsystems; reactions are grouped by the KEGG pathway of their KEGG reaction, so a group may be only a fragment of its pathway. Arrows are two-way because the pipeline did not curate directions.

reaction | equation | compartment | EC | gene rule | PMID
acetyl-CoA:phosphate acetyltransferase | CoA + acetyl phosphate(2-) <-> acetyl-CoA(4-) + phosphate | intracellular | 2.3.1.8 | MYPE5030 or MetaCyc_GJBP_529_MONOMER | -
ATP:acetate phosphotransferase | acetyl phosphate(2-) + ADP <-> acetate + ATP | intracellular | 2.7.2.1, 2.7.2.15 | MYPE5700 or MetaCyc_GJBP_596_MONOMER | -

Genes: MYPE5030, MetaCyc_GJBP_529_MONOMER, MYPE5700, MetaCyc_GJBP_596_MONOMER